One subsystem of Path2Models BMID000000141330, a genome-scale metabolic model of Aromatoleum aromaticum (strain EbN1): 1 reaction and 8 genes.
The model assigns no subsystems; reactions are grouped by the KEGG pathway of their KEGG reaction, so a group may be only a fragment of its pathway. Arrows are two-way because the pipeline did not curate directions.

- H(+) + malonyl-CoA(5-) + ADP + phosphate <=> acetyl-CoA(4-) + ATP + bicarbonate in the intracellular. Acetyl-CoA:carbon-dioxide ligase (ADP-forming) (EC 6.4.1.2), encoded by ebA1472 or ebA1474 or ebA316 or ebA4148 or ebA4778 or ebA5773 or ebA5774 or ebB9.

Subsystem: Aflatoxin biosynthesis